AGORA2 Enterococcus faecium UAA1025: Cell wall biosynthesis
Organism: Enterococcus faecium UAA1025
57 reactions and 26 genes.

- N-Acetyl-beta-D-mannosaminyl-1,4-N-acetyl-D- glucosaminyldiphosphoundecaprenol + 45 CDPglycerol ⇌ 45 CMP + 45 H+ + Prenol-45n teichoic acid in the cytosol. CDP-glycerol polyglycerophosphate glycerophosphotransferase, no gene assigned. MetaNetX MNXR28650.
- 45 D-alanine + 45 ATP + Prenol-45n teichoic acid → 45 AMP + 45 H2O + 45 Diphosphate + Prenol-45n teichoic acid-alanine substituted in the cytosol. D-alanine-polyphosphoribitol ligase, encoded by (U9Y_RS12745 or U9Y_RS12750) and U9Y_RS12765 and U9Y_RS12760 and U9Y_RS12755. MetaNetX MNXR28649.
- Peptidoglycan polymer (n-1 subunits) + Prenol-45n teichoic acid-alanine substituted ⇌ glycerol teichoic acid (n=45), linked, D-ala substituted + Undecaprenyl phosphate in the cytosol. Teichoic acid D-alanine substituted export, encoded by (U9Y_RS08215 or U9Y_RS13460) and U9Y_RS13455. MetaNetX MNXR28654.
- UDP-N-acetyl-alpha-D-glucosamine(2-) + Undecaprenyl phosphate → UMP + Undecaprenyl diphospho N-acetyl-glucosamine in the cytosol. UDP-N-acetylglucosamine:undecaprenylphosphate N-acetylglucosamine -1-phosphate transferase (EC 2.7.8.33), encoded by U9Y_RS13405. MetaNetX MNXR81467.
- H2O + 30 UDP-N-acetyl-D-galactosamine(2-) + 30 UDPglucose ⇌ minor teichoic acid (acetylgalactosamine glucose phosphate, n=30) + 30 UDP + 30 UMP in the cytosol. Minor teichoic acid synthesis (n=30), no gene assigned. MetaNetX MNXR84311.
- UDP-N-acetylmuramoyl-L-alanyl-gamma-D-glutamyl-L-lysyl-D-alanyl-D-alanine + Undecaprenyl phosphate → Undecaprenyl-diphospho-N-acetylmuramoyl-L-alanyl-gamma-D-glutamyl-L-lysyl-D-alanyl-D-alanine + UMP in the cytosol. phospho-N-acetylmuramoyl-pentapeptide-transferase (gamma-glutamate) (EC 2.7.8.13), encoded by U9Y_RS12955. MetaNetX MNXR55822.
- Undecaprenyl-diphospho-N-acetylmuramoyl-L-alanyl-gamma-D-glutamyl-L-lysyl-D-alanyl-D-alanine + UDP-N-acetyl-alpha-D-glucosamine(2-) → H+ + Undecaprenyl-diphospho-N-acetylmuramoyl-(N-acetylglucosamine)-L-alanyl-gamma-D-glutamyl-L-lysyl-D-alanyl-D-alanine + UDP in the cytosol. UDP-N-acetylglucosamine-N-acetylmuramyl-(pentapeptide)pyrophosphoryl-undecaprenol N-acetylglucosamine transferase (EC 2.4.1.227), encoded by U9Y_RS12965. MetaNetX MNXR55984.
- ATP + Ammonium + Undecaprenyl-diphospho-N-acetylmuramoyl-(N-acetylglucosamine)-L-alanyl-gamma-D-glutamyl-L-lysyl-D-alanyl-D-alanine → ADP + H+ + phosphate + Undecaprenyl-diphospho-N-acetylmuramoyl-(N-acetylglucosamine)-L-alanyl-D-isoglutaminyl-L-lysyl-D-alanyl-D-alanine in the cytosol. glutamine synthetase (uaaGgla) (EC 6.3.1.2), encoded by U9Y_RS12585. MetaNetX MNXR83020.
- Undecaprenyl phosphate + UDP-N-acetylmuramoyl-L-alanyl-D-glutamyl-meso-2,6-diaminopimeloyl-D-alanyl-D-alanine → Undecaprenyl-diphospho-N-acetylmuramoyl-L-alanyl-D-glutamyl-meso-2,6-diaminopimeloyl-D-alanyl-D-alanine + UMP in the cytosol. phospho-N-acetylmuramoyl-pentapeptide-transferase (meso-2,6-diaminopimelate) (EC 2.7.8.13), encoded by U9Y_RS12955. MetaNetX MNXR4101.
- UDP-N-acetyl-alpha-D-glucosamine(2-) + Undecaprenyl-diphospho-N-acetylmuramoyl-L-alanyl-D-glutamyl-meso-2,6-diaminopimeloyl-D-alanyl-D-alanine → H+ + Undecaprenyl-diphospho-N-acetylmuramoyl-(N-acetylglucosamine)-L-ala-D-glu-meso-2,6-diaminopimeloyl-D-ala-D-ala + UDP in the cytosol. UDP-N-acetylglucosamine-N-acetylmuramyl-(pentapeptide)pyrophosphoryl-undecaprenol N-acetylglucosamine transferase (EC 2.4.1.227), encoded by U9Y_RS12965. MetaNetX MNXR55985.
- ATP + Ammonium + Undecaprenyl-diphospho-N-acetylmuramoyl-(N-acetylglucosamine)-L-ala-D-glu-meso-2,6-diaminopimeloyl-D-ala-D-ala → ADP + H+ + phosphate + Undecaprenyl-diphospho-N-acetylmuramoyl-(N-acetylglucosamine)-L-alanyl-D-glutaminyl-meso-2,6-diaminopimeloyl-D-alanyl-D-alanine in the cytosol. glutamine synthetase (uaagmda) (EC 6.3.1.2), encoded by U9Y_RS12585. MetaNetX MNXR83021.
- Peptidoglycan polymer (n-1 subunits) + H+ + Undecaprenyl-diphospho-N-acetylmuramoyl-(N-acetylglucosamine)-L-ala-D-glu-meso-2,6-diaminopimeloyl-D-ala-D-ala → Peptidoglycan polymer (n subunits) + CO2 + Undecaprenyl diphosphate in the cytosol. Peptidoglycan subunit synthesis, encoded by U9Y_RS15735 or U9Y_RS17865 or U9Y_RS11100. MetaNetX MNXR67415.
- H2O + Undecaprenyl diphosphate → H+ + phosphate + Undecaprenyl phosphate in the cytosol. undecaprenyl-diphosphatase (EC 3.6.1.27), encoded by U9Y_RS16080. MetaNetX MNXR55989.
- Peptidoglycan polymer (n-1 subunits) + Prenol-45n teichoic acid-glucose substituted ⇌ glycerol teichoic acid (n=45), linked, glucose substituted + Undecaprenyl phosphate in the cytosol. Teichoic acid glucose substituted export, encoded by (U9Y_RS13460 or U9Y_RS08215) and U9Y_RS13455. MetaNetX MNXR28653.
- Peptidoglycan polymer (n-1 subunits) + Prenol-45n teichoic acid ⇌ glycerol teichoic acid (n=45), linked, unsubstituted + Undecaprenyl phosphate in the cytosol. Teichoic acid unsubstituted export, encoded by (U9Y_RS13460 or U9Y_RS08215) and U9Y_RS13455. MetaNetX MNXR28652.
- Prenol-45n teichoic acid + 45 UDPglucose ⇌ 45 H+ + Prenol-45n teichoic acid-glucose substituted + 45 UDP in the cytosol. Polyglycerol-phosphate alpha-glucosyltransferase, no gene assigned. MetaNetX MNXR80491.
- Acetyl-CoA + D-Glucosamine 1-phosphate → N-Acetyl-D-glucosamine 1-phosphate + CoA + H+ in the cytosol. glucosamine-1-phosphate N-acetyltransferase (EC 2.3.1.157), encoded by 1158551.3.605_5_4.peg. MetaNetX MNXR2417.
- ATP + Ammonium + Undecaprenyl-diphospho-N-acetylmuramoyl-(N-acetylglucosamine)-L-alanyl-D-glutamyl-L-lysyl-D-alanyl-D-alanine → ADP + H+ + phosphate + Undecaprenyl-diphospho-N-acetylmuramoyl-(N-acetylglucosamine)-L-alanyl-D-glutaminyl-L-lysyl-D-alanyl-D-alanine in the cytosol. glutamine synthetase (uaaAgld) (EC 6.3.1.2), encoded by U9Y_RS12585. MetaNetX MNXR83019.
- Glycerol 3-phosphate + fa6coa,Iso-C16:0 CoA Isohexadecanoyl-CoA ⇌ 1-hexadecanoyl-sn-glycerol 3-phosphate + CoA in the cytosol. Hexadecanoyl(palmitoyl)-glycerol-3-phosphate O-acyltransferase, encoded by U9Y_RS16605 and U9Y_RS04585. MetaNetX MNXR80496.
- 1,2-Diisoheptadecanoyl-sn-glycerol + UDPglucose ⇌ H+ + Monoglucosyl-1,2 diisoheptadecanoylglycerol + UDP in the cytosol. isoheptadecanoyl-UDP-glucosyltransferase (monoglucosyl), no gene assigned. MetaNetX MNXR80528.
- Monoglucosyl-1,2 diisoheptadecanoylglycerol + UDPglucose ⇌ Diglucosyl-1,2 diisoheptadecanoylglycerol + H+ + UDP in the cytosol. isoheptadecanoyl-UDP-glucosyltransferase (diglucosyl), no gene assigned. MetaNetX MNXR80519.
- 24 CDPglycerol + Diglucosyl-1,2 diisoheptadecanoylglycerol ⇌ 24 CMP + 24 H+ + Isoheptadecanoyllipoteichoic acid (n=24), linked, unsubstituted in the cytosol. isoheptadecanoyl-lipoteichoic acid synthesis (n=24), linked, unsubstituted (EC 2.7.8.12), no gene assigned. MetaNetX MNXR28749.
- Isoheptadecanoyllipoteichoic acid (n=24), linked, unsubstituted + 24 UDPglucose ⇌ 24 H+ + Isoheptadecanoyllipoteichoic acid (n=24), linked, glucose substituted + 24 UDP in the cytosol. Isoheptadecanoyl-lipoteichoic acid synthesis n=24 linked glucose substituted, no gene assigned. MetaNetX MNXR80537.
- 24 D-alanine + 24 ATP + Isoheptadecanoyllipoteichoic acid (n=24), linked, unsubstituted → 24 AMP + 24 H2O + Isoheptadecanoyllipoteichoic acid (n=24), linked, D-alanine substituted + 24 Diphosphate in the cytosol. Isoheptadecanoyl-lipoteichoic acid synthesis n=24 unlinked D-alanine substituted, encoded by U9Y_RS12765. MetaNetX MNXR28776.
- Isoheptadecanoyllipoteichoic acid (n=24), linked, unsubstituted + 24 UDP-N-acetyl-alpha-D-glucosamine(2-) ⇌ 24 H+ + Isoheptadecanoyllipoteichoic acid (n=24), linked, N-acetyl-D-glucosamine + 24 UDP in the cytosol. isoheptadecanoyl-lipoteichoic acid synthesis (n=24), linked, N-acetylglucosamine substituted (EC 2.7.8.-), encoded by U9Y_RS13405. MetaNetX MNXR67457.
- D-Glucosamine 1-phosphate ⇌ D-Glucosamine 6-phosphate in the cytosol. phosphoglucosamine mutase (EC 5.4.2.10), encoded by 1158551.3.1335_3.peg or 1158551.3.774_3.peg. MetaNetX MNXR4183.
- Glycerol 3-phosphate + Stearoyl-CoA (n-C18:0CoA) → 1-octadecanoyl-sn-glycerol 3-phosphate + CoA in the cytosol. Stearoyl-glycerol-3-phosphate O-acyltransferase, encoded by U9Y_RS04585 and U9Y_RS16605. MetaNetX MNXR92341.
- 1,2-Diacyl-sn-glycerol (dioctadecanoyl, n-C18:0) + UDPglucose → H+ + Monoglucosyl-1,2 distearoylglycerol + UDP in the cytosol. Stearoyl-UDP-glucosyltransferase monoglucosyl, no gene assigned. MetaNetX MNXR94335.
- Monoglucosyl-1,2 distearoylglycerol + UDPglucose → Diglucosyl-1,2 distearoylglycerol + H+ + UDP in the cytosol. Stearoyl-UDP-glucosyltransferase diglucosyl, no gene assigned. MetaNetX MNXR80518.
- 24 CDPglycerol + Diglucosyl-1,2 distearoylglycerol ⇌ 24 CMP + 24 H+ + Stearoyllipoteichoic acid (n=24), linked, unsubstituted in the cytosol. stearoyl-lipoteichoic acid synthesis (n=24), linked, unsubstituted (EC 2.7.8.12), no gene assigned. MetaNetX MNXR28748.
- Stearoyllipoteichoic acid (n=24), linked, unsubstituted + 24 UDPglucose ⇌ 24 H+ + Stearoyllipoteichoic acid (n=24), linked, glucose substituted + 24 UDP in the cytosol. Stearoyl-lipoteichoic acsd synthesis n=24 linked glucose substituted, no gene assigned. MetaNetX MNXR80536.
- 24 D-alanine + 24 ATP + Stearoyllipoteichoic acid (n=24), linked, unsubstituted → 24 AMP + 24 H2O + 24 Diphosphate + Stearoyllipoteichoic acid (n=24), linked, D-alanine substituted in the cytosol. Stearoyl-lipoteichoic acid synthesis n=24 unlinked D-alanine substituted, encoded by U9Y_RS12765. MetaNetX MNXR28775.
- Stearoyllipoteichoic acid (n=24), linked, unsubstituted + 24 UDP-N-acetyl-alpha-D-glucosamine(2-) ⇌ 24 H+ + Stearoyllipoteichoic acid (n=24), linked, N-acetyl-D-glucosamine + 24 UDP in the cytosol. stearoyl-lipoteichoic acid synthesis (n=24), linked, N-acetylglucosamine substituted (EC 2.7.8.-), encoded by U9Y_RS13405. MetaNetX MNXR67456.
- Glycerol 3-phosphate + Tetradecanoyl-CoA (n-C14:0CoA) ⇌ 1-tetradecanoyl-sn-glycerol 3-phosphate + CoA in the cytosol. Tetradecanoyl-CoA(myristoyl)-glycerol-3-phosphate O-acyltransferase, encoded by U9Y_RS04585 and U9Y_RS16605. MetaNetX MNXR28660.
- dTDP-4-dehydro-6-deoxy-alpha-D-glucose(2-) → dTDP-4-dehydro-6-deoxy-L-mannose(2-) in the cytosol. DTDP-4-Dehydrorhamnose 3, 5-Epimerase (EC 5.1.3.13), encoded by U9Y_RS13430. MetaNetX MNXR74752.
- 24 CDPglycerol + Diglucosyl-1,2 dianteisoheptadecanoylglycerol ⇌ Anteisoheptadecanoyllipoteichoic acid (n=24), linked, unsubstituted + 24 CMP + 24 H+ in the cytosol. anteisoheptadecanoyl-lipoteichoic acid synthesis (n=24), linked, unsubstituted (EC 2.7.8.12), no gene assigned. MetaNetX MNXR28750.
- Anteisoheptadecanoyllipoteichoic acid (n=24), linked, unsubstituted + 24 UDPglucose ⇌ Anteisoheptadecanoyllipoteichoic acid (n=24), linked, glucose substituted + 24 H+ + 24 UDP in the cytosol. Anteisoheptadecanoyl-lipoteichoic acid synthesis n=24 linked glucose substituted, no gene assigned. MetaNetX MNXR80538.
- Anteisoheptadecanoyllipoteichoic acid (n=24), linked, unsubstituted + 24 D-alanine + 24 ATP → Anteisoheptadecanoyllipoteichoic acid (n=24), linked, D-alanine substituted + 24 AMP + 24 H2O + 24 Diphosphate in the cytosol. Anteisoheptadecanoyl-lipoteichoic acid synthesis n=24 unlinked D-alanine substituted, encoded by U9Y_RS12765. MetaNetX MNXR28777.
- Anteisoheptadecanoyllipoteichoic acid (n=24), linked, unsubstituted + 24 UDP-N-acetyl-alpha-D-glucosamine(2-) ⇌ Anteisoheptadecanoyllipoteichoic acid (n=24), linked, N-acetyl-D-glucosamine + 24 H+ + 24 UDP in the cytosol. anteisoheptadecanoyl-lipoteichoic acid synthesis (n=24), linked, N-acetylglucosamine substituted (EC 2.7.8.-), encoded by U9Y_RS13405. MetaNetX MNXR67458.
- 24 D-alanine + 24 ATP + Myristoyllipoteichoic acid (n=24), linked, unsubstituted → 24 AMP + 24 H2O + Myristoyllipoteichoic acid (n=24), linked, D-alanine substituted + 24 Diphosphate in the cytosol. Myristoyl-lipoteichoic acid synthesis n=24 unlinked D-alanine substituted, encoded by U9Y_RS12765. MetaNetX MNXR94336.
- 24 D-alanine + 24 ATP + Palmitoyllipoteichoic acid (n=24), linked, unsubstituted → 24 AMP + 24 H2O + Palmitoyllipoteichoic acid (n=24), linked, D-alanine substituted + 24 Diphosphate in the cytosol. Palmitoyl-lipoteichoic acid synthesis n=24 unlinked D-alanine substituted, encoded by U9Y_RS12765. MetaNetX MNXR28773.
- Anteisopentadecanoyllipoteichoic acid (n=24), linked, unsubstituted + 24 D-alanine + 24 ATP → Anteisopentadecanoyllipoteichoic acid (n=24), linked, D-alanine substituted + 24 AMP + 24 H2O + 24 Diphosphate in the cytosol. Anteisopentadecanoyl-lipoteichoic acid synthesis n=24 unlinked D-alanine substituted, encoded by U9Y_RS12765. MetaNetX MNXR80543.
- 24 D-alanine + 24 ATP + Isotetradecanoyllipoteichoic acid (n=24), linked, unsubstituted → 24 AMP + 24 H2O + Isotetradecanoyllipoteichoic acid (n=24), linked, D-alanine substituted + 24 Diphosphate in the cytosol. Isotetradecanoyl-lipoteichoic acid synthesis n=24 unlinked D-alanine substituted, encoded by U9Y_RS12765. MetaNetX MNXR28778.
- 24 D-alanine + 24 ATP + Isopentadecanoyllipoteichoic acid (n=24), linked, unsubstituted → 24 AMP + 24 H2O + Isopentadecanoyllipoteichoic acid (n=24), linked, D-alanine substituted + 24 Diphosphate in the cytosol. Isopentadecanoyl-lipoteichoic acid synthesis n=24 unlinked D-alanine substituted, encoded by U9Y_RS12765. MetaNetX MNXR28779.
- 24 D-alanine + 24 ATP + Isohexadecanoyllipoteichoic acid (n=24), linked, unsubstituted → 24 AMP + 24 H2O + Isohexadecanoyllipoteichoic acid (n=24), linked, D-alanine substituted + 24 Diphosphate in the cytosol. Isohexadecanoyl-lipoteichoic acid synthesis n=24 unlinked D-alanine substituted, encoded by U9Y_RS12765. MetaNetX MNXR28781.
- Myristoyllipoteichoic acid (n=24), linked, unsubstituted + 24 UDP-N-acetyl-alpha-D-glucosamine(2-) ⇌ 24 H+ + Myristoyllipoteichoic acid (n=24), linked, N-acetyl-D-glucosamine + 24 UDP in the cytosol. myristoyl-lipoteichoic acid synthesis (n=24), linked, N-acetylglucosamine substituted (EC 2.7.8.-), encoded by U9Y_RS13405. MetaNetX MNXR67455.
- Palmitoyllipoteichoic acid (n=24), linked, unsubstituted + 24 UDP-N-acetyl-alpha-D-glucosamine(2-) ⇌ 24 H+ + Palmitoyllipoteichoic acid (n=24), linked, N-acetyl-D-glucosamine + 24 UDP in the cytosol. palmitoyl-lipoteichoic acid synthesis (n=24), linked, N-acetylglucosamine substituted (EC 2.7.8.-), encoded by U9Y_RS13405. MetaNetX MNXR67454.
- Anteisopentadecanoyllipoteichoic acid (n=24), linked, unsubstituted + 24 UDP-N-acetyl-alpha-D-glucosamine(2-) ⇌ Anteisopentadecanoyllipoteichoic acid (n=24), linked, N-acetyl-D-glucosamine + 24 H+ + 24 UDP in the cytosol. anteisopentadecanoyl-lipoteichoic acid synthesis (n=24), linked, N-acetylglucosamine substituted (EC 2.7.8.-), encoded by U9Y_RS13405. MetaNetX MNXR67461.
- Isotetradecanoyllipoteichoic acid (n=24), linked, unsubstituted + 24 UDP-N-acetyl-alpha-D-glucosamine(2-) ⇌ 24 H+ + Isotetradecanoyllipoteichoic acid (n=24), linked, N-acetyl-D-glucosamine + 24 UDP in the cytosol. isotetradecanoyl-lipoteichoic acid synthesis (n=24), linked, N-acetylglucosamine substituted (EC 2.7.8.-), encoded by U9Y_RS13405. MetaNetX MNXR67459.
- Isopentadecanoyllipoteichoic acid (n=24), linked, unsubstituted + 24 UDP-N-acetyl-alpha-D-glucosamine(2-) ⇌ 24 H+ + Isopentadecanoyllipoteichoic acid (n=24), linked, N-acetyl-D-glucosamine + 24 UDP in the cytosol. isopentadecanoyl-lipoteichoic acid synthesis (n=24), linked, N-acetylglucosamine substituted (EC 2.7.8.-), encoded by U9Y_RS13405. MetaNetX MNXR67460.
- Isohexadecanoyllipoteichoic acid (n=24), linked, unsubstituted + 24 UDP-N-acetyl-alpha-D-glucosamine(2-) ⇌ 24 H+ + Isohexadecanoyllipoteichoic acid (n=24), linked, N-acetyl-D-glucosamine + 24 UDP in the cytosol. isohexadecanoyl-lipoteichoic acid synthesis (n=24), linked, N-acetylglucosamine substituted (EC 2.7.8.-), encoded by U9Y_RS13405. MetaNetX MNXR67462.
- H+ + NADPH + UDP-N-acetyl-3-O-(1-carboxyvinyl)-D-glucosamine → NADP+ + UDP-N-acetylmuramate in the cytosol. UDP-N-acetylenolpyruvoylglucosamine reductase (EC 1.1.1.158), encoded by U9Y_RS12425. MetaNetX MNXR55988.
- L-alanine + ATP + UDP-N-acetylmuramate → ADP + H+ + phosphate + UDP-N-acetylmuramoyl-L-alanine in the cytosol. UDP-N-acetylmuramoyl-L-alanine synthetase (EC 6.3.2.8), encoded by U9Y_RS14615. MetaNetX MNXR55986.
- ATP + D-Glutamate + UDP-N-acetylmuramoyl-L-alanine → ADP + H+ + phosphate + UDP-N-acetylmuramoyl-L-alanyl-D-glutamate in the cytosol. UDP-N-acetylmuramoyl-L-alanyl-D-glutamate synthetase (EC 6.3.2.9), encoded by U9Y_RS12960. MetaNetX MNXR5205.
- meso-2,6-Diaminoheptanedioate + ATP + UDP-N-acetylmuramoyl-L-alanyl-D-glutamate → ADP + H+ + phosphate + UDP-N-acetylmuramoyl-L-alanyl-D-gamma-glutamyl-meso-2,6-diaminopimelate in the cytosol. UDP-N-acetylmuramoyl-L-alanyl-D-glutamyl-meso-2,6-diaminopimelate synthetase (EC 6.3.2.13), no gene assigned. MetaNetX MNXR5186.
- D-Alanyl-D-alanine + ATP + UDP-N-acetylmuramoyl-L-alanyl-D-gamma-glutamyl-meso-2,6-diaminopimelate → ADP + H+ + phosphate + UDP-N-acetylmuramoyl-L-alanyl-D-glutamyl-meso-2,6-diaminopimeloyl-D-alanyl-D-alanine in the cytosol. UDP-N-acetylmuramoyl-L-alanyl-D-glutamyl-meso-2,6-diaminopimeloyl-D-alanyl-D-alanine synthetase (EC 6.3.2.15), no gene assigned. MetaNetX MNXR5251.
- Farnesyl diphosphate + 8 Isopentenyl diphosphate → 8 Diphosphate + Undecaprenyl diphosphate in the cytosol. Undecaprenyl diphosphate synthase (EC 2.5.1.31), encoded by U9Y_RS14080. MetaNetX MNXR55990.